# Fatty acid metabolism - Rhodococcoides fascians D188
KEGG pathway rfa01212
Organism: Rhodococcoides fascians D188 (Prokaryotes > Bacteria > Actinomycetota > Rhodococcoides)
Genes are placed on KEGG's reference pathway by orthology. The organism may not use every step.
Class: Pathway map

[Fatty acid biosynthesis, elongation (module M00083, complete in this genome)]
Step 1: Acetyl-[acyl-carrier protein] + Malonyl-[acyl-carrier protein] => Acetoacetyl-[acp]. Acetyl-[acyl-carrier protein] + Malonyl-[acyl-carrier protein] <=> Acetoacetyl-[acp] + CO2 + Acyl-carrier protein (R04355, EC 2.3.1.179, 2.3.1.-). Catalysed by 3-oxoacyl-[acyl-carrier-protein] synthase II: fabF_1 (A3L23_00416); fatty acid synthase, bacteria type: fabF_2 (A3L23_03591).
Step 2: Acetoacetyl-[acp] => (3R)-3-Hydroxybutanoyl-[acyl-carrier protein]. (3R)-3-Hydroxybutanoyl-[acyl-carrier protein] + NADP+ <=> Acetoacetyl-[acp] + NADPH + H+ (R04533, EC 1.1.1.100, 2.3.1.-). Catalysed by 3-oxoacyl-[acyl-carrier protein] reductase: fabG_1 (A3L23_00160), fabG_4 (A3L23_00443), fabG_8 (A3L23_01385), novJ (A3L23_01487), ped (A3L23_01608), budC_3 (A3L23_04593); fatty acid synthase, bacteria type: fabF_2.
Step 3: (3R)-3-Hydroxybutanoyl-[acyl-carrier protein] => But-2-enoyl-[acyl-carrier protein]. (3R)-3-Hydroxybutanoyl-[acyl-carrier protein] <=> But-2-enoyl-[acyl-carrier protein] + H2O (R04428, EC 2.3.1.-). Catalysed by fatty acid synthase, bacteria type: fabF_2.
Step 4: But-2-enoyl-[acyl-carrier protein] => Butyryl-[acp]. Butyryl-[acp] + NAD+ <=> But-2-enoyl-[acyl-carrier protein] + NADH + H+ (R04429, EC 2.3.1.-). Catalysed by fatty acid synthase, bacteria type: fabF_2.
Step 5: Butyryl-[acp] + Malonyl-[acyl-carrier protein] => 3-Oxohexanoyl-[acp]. Butyryl-[acp] + Malonyl-[acyl-carrier protein] <=> 3-Oxohexanoyl-[acp] + CO2 + Acyl-carrier protein (R04952, EC 2.3.1.179, 2.3.1.-). Catalysed by 3-oxoacyl-[acyl-carrier-protein] synthase II: fabF_1; fatty acid synthase, bacteria type: fabF_2.
Step 6: 3-Oxohexanoyl-[acp] => (3R)-3-Hydroxyhexanoyl-[acyl-carrier protein]. (3R)-3-Hydroxyhexanoyl-[acyl-carrier protein] + NADP+ <=> 3-Oxohexanoyl-[acp] + NADPH + H+ (R04953, EC 1.1.1.100, 2.3.1.-). Catalysed by 3-oxoacyl-[acyl-carrier protein] reductase: fabG_1, fabG_4, fabG_8, novJ, ped, budC_3; fatty acid synthase, bacteria type: fabF_2.
Step 7: (3R)-3-Hydroxyhexanoyl-[acyl-carrier protein] => trans-Hex-2-enoyl-[acp]. (3R)-3-Hydroxyhexanoyl-[acyl-carrier protein] <=> trans-Hex-2-enoyl-[acp] + H2O (R04954, EC 2.3.1.-). Catalysed by fatty acid synthase, bacteria type: fabF_2.
Step 8: trans-Hex-2-enoyl-[acp] => Hexanoyl-[acp]. Hexanoyl-[acp] + NAD+ <=> trans-Hex-2-enoyl-[acp] + NADH + H+ (R04955, EC 2.3.1.-). Catalysed by fatty acid synthase, bacteria type: fabF_2.
Step 9: Hexanoyl-[acp] + Malonyl-[acyl-carrier protein] => 3-Oxooctanoyl-[acp]. Hexanoyl-[acp] + Malonyl-[acyl-carrier protein] <=> 3-Oxooctanoyl-[acp] + CO2 + Acyl-carrier protein (R04957, EC 2.3.1.179, 2.3.1.-). Catalysed by 3-oxoacyl-[acyl-carrier-protein] synthase II: fabF_1; fatty acid synthase, bacteria type: fabF_2.
Step 10: 3-Oxooctanoyl-[acp] => (3R)-3-Hydroxyoctanoyl-[acyl-carrier protein]. (3R)-3-Hydroxyoctanoyl-[acyl-carrier protein] + NADP+ <=> 3-Oxooctanoyl-[acp] + NADPH + H+ (R04536, EC 1.1.1.100, 2.3.1.-). Catalysed by 3-oxoacyl-[acyl-carrier protein] reductase: fabG_1, fabG_4, fabG_8, novJ, ped, budC_3; fatty acid synthase, bacteria type: fabF_2.
Step 11: (3R)-3-Hydroxyoctanoyl-[acyl-carrier protein] => trans-Oct-2-enoyl-[acp]. (3R)-3-Hydroxyoctanoyl-[acyl-carrier protein] <=> trans-Oct-2-enoyl-[acp] + H2O (R04537, EC 2.3.1.-). Catalysed by fatty acid synthase, bacteria type: fabF_2.
Step 12: trans-Oct-2-enoyl-[acp] => Octanoyl-[acp]. Octanoyl-[acp] + NAD+ <=> trans-Oct-2-enoyl-[acp] + NADH + H+ (R04958, EC 2.3.1.-). Catalysed by fatty acid synthase, bacteria type: fabF_2.
Step 13: Octanoyl-[acp] + Malonyl-[acyl-carrier protein] => 3-Oxodecanoyl-[acp]. Octanoyl-[acp] + Malonyl-[acyl-carrier protein] <=> 3-Oxodecanoyl-[acp] + CO2 + Acyl-carrier protein (R04960, EC 2.3.1.179, 2.3.1.-). Catalysed by 3-oxoacyl-[acyl-carrier-protein] synthase II: fabF_1; fatty acid synthase, bacteria type: fabF_2.
Step 14: 3-Oxodecanoyl-[acp] => (3R)-3-Hydroxydecanoyl-[acyl-carrier protein]. (3R)-3-Hydroxydecanoyl-[acyl-carrier protein] + NADP+ <=> 3-Oxodecanoyl-[acp] + NADPH (R04534, EC 1.1.1.100, 2.3.1.-). Catalysed by 3-oxoacyl-[acyl-carrier protein] reductase: fabG_1, fabG_4, fabG_8, novJ, ped, budC_3; fatty acid synthase, bacteria type: fabF_2.
Step 15: (3R)-3-Hydroxydecanoyl-[acyl-carrier protein] => trans-Dec-2-enoyl-[acp]. (3R)-3-Hydroxydecanoyl-[acyl-carrier protein] <=> trans-Dec-2-enoyl-[acp] + H2O (R04535, EC 2.3.1.-). Catalysed by fatty acid synthase, bacteria type: fabF_2.
Step 16: trans-Dec-2-enoyl-[acp] => Decanoyl-[acp]. Decanoyl-[acp] + NAD+ <=> trans-Dec-2-enoyl-[acp] + NADH + H+ (R04961, EC 2.3.1.-). Catalysed by fatty acid synthase, bacteria type: fabF_2.
Step 17: Decanoyl-[acp] + Malonyl-[acyl-carrier protein] => 3-Oxododecanoyl-[acp]. Decanoyl-[acp] + Malonyl-[acyl-carrier protein] <=> 3-Oxododecanoyl-[acp] + CO2 + Acyl-carrier protein (R04963, EC 2.3.1.179, 2.3.1.-). Catalysed by 3-oxoacyl-[acyl-carrier-protein] synthase II: fabF_1; fatty acid synthase, bacteria type: fabF_2.
Step 18: 3-Oxododecanoyl-[acp] => (3R)-3-Hydroxydodecanoyl-[acyl-carrier protein]. (3R)-3-Hydroxydodecanoyl-[acyl-carrier protein] + NADP+ <=> 3-Oxododecanoyl-[acp] + NADPH + H+ (R04964, EC 1.1.1.100, 2.3.1.-). Catalysed by 3-oxoacyl-[acyl-carrier protein] reductase: fabG_1, fabG_4, fabG_8, novJ, ped, budC_3; fatty acid synthase, bacteria type: fabF_2.
Step 19: (3R)-3-Hydroxydodecanoyl-[acyl-carrier protein] => trans-Dodec-2-enoyl-[acp]. (3R)-3-Hydroxydodecanoyl-[acyl-carrier protein] <=> trans-Dodec-2-enoyl-[acp] + H2O (R04965, EC 2.3.1.-). Catalysed by fatty acid synthase, bacteria type: fabF_2.
Step 20: trans-Dodec-2-enoyl-[acp] => Dodecanoyl-[acyl-carrier protein]. Dodecanoyl-[acyl-carrier protein] + NAD+ <=> trans-Dodec-2-enoyl-[acp] + NADH + H+ (R04724, EC 2.3.1.-). Catalysed by fatty acid synthase, bacteria type: fabF_2.
Step 21: Dodecanoyl-[acyl-carrier protein] + Malonyl-[acyl-carrier protein] => 3-Oxotetradecanoyl-[acp]. Dodecanoyl-[acyl-carrier protein] + Malonyl-[acyl-carrier protein] <=> 3-Oxotetradecanoyl-[acp] + CO2 + Acyl-carrier protein (R04726, EC 2.3.1.179, 2.3.1.-). Catalysed by 3-oxoacyl-[acyl-carrier-protein] synthase II: fabF_1; fatty acid synthase, bacteria type: fabF_2.
Step 22: 3-Oxotetradecanoyl-[acp] => (3R)-3-Hydroxytetradecanoyl-[acyl-carrier protein]. (3R)-3-Hydroxytetradecanoyl-[acyl-carrier protein] + NADP+ <=> 3-Oxotetradecanoyl-[acp] + NADPH + H+ (R04566, EC 1.1.1.100, 2.3.1.-). Catalysed by 3-oxoacyl-[acyl-carrier protein] reductase: fabG_1, fabG_4, fabG_8, novJ, ped, budC_3; fatty acid synthase, bacteria type: fabF_2.
Step 23: (3R)-3-Hydroxytetradecanoyl-[acyl-carrier protein] => trans-Tetradec-2-enoyl-[acp]. (3R)-3-Hydroxytetradecanoyl-[acyl-carrier protein] <=> trans-Tetradec-2-enoyl-[acp] + H2O (R04568, EC 2.3.1.-). Catalysed by fatty acid synthase, bacteria type: fabF_2.
Step 24: trans-Tetradec-2-enoyl-[acp] => Tetradecanoyl-[acp]. Tetradecanoyl-[acp] + NAD+ <=> trans-Tetradec-2-enoyl-[acp] + NADH + H+ (R04966, EC 2.3.1.-). Catalysed by fatty acid synthase, bacteria type: fabF_2.
Step 25: Tetradecanoyl-[acp] + Malonyl-[acyl-carrier protein] => 3-Oxohexadecanoyl-[acp]. Tetradecanoyl-[acp] + Malonyl-[acyl-carrier protein] <=> 3-Oxohexadecanoyl-[acp] + CO2 + Acyl-carrier protein (R04968, EC 2.3.1.179, 2.3.1.-). Catalysed by 3-oxoacyl-[acyl-carrier-protein] synthase II: fabF_1; fatty acid synthase, bacteria type: fabF_2.
Step 26: 3-Oxohexadecanoyl-[acp] => (3R)-3-Hydroxypalmitoyl-[acyl-carrier protein]. (3R)-3-Hydroxypalmitoyl-[acyl-carrier protein] + NADP+ <=> 3-Oxohexadecanoyl-[acp] + NADPH + H+ (R04543, EC 1.1.1.100, 2.3.1.-). Catalysed by 3-oxoacyl-[acyl-carrier protein] reductase: fabG_1, fabG_4, fabG_8, novJ, ped, budC_3; fatty acid synthase, bacteria type: fabF_2.
Step 27: (3R)-3-Hydroxypalmitoyl-[acyl-carrier protein] => trans-Hexadec-2-enoyl-[acp]. (3R)-3-Hydroxypalmitoyl-[acyl-carrier protein] <=> trans-Hexadec-2-enoyl-[acp] + H2O (R04544, EC 2.3.1.-). Catalysed by fatty acid synthase, bacteria type: fabF_2.
Step 28: trans-Hexadec-2-enoyl-[acp] => Hexadecanoyl-[acp]. Hexadecanoyl-[acp] + NAD+ <=> trans-Hexadec-2-enoyl-[acp] + NADH + H+ (R04969, EC 2.3.1.-). Catalysed by fatty acid synthase, bacteria type: fabF_2.

[beta-Oxidation (module M00087, complete in this genome)]
Step 1: Palmitoyl-CoA => trans-Hexadec-2-enoyl-CoA. Palmitoyl-CoA + FAD <=> trans-Hexadec-2-enoyl-CoA + FADH2 (R01279, EC 1.3.3.6, 1.3.8.7, 1.3.8.8). Catalysed by acyl-CoA oxidase: acrC_1 (A3L23_02825); acyl-CoA dehydrogenase: bbsG_1 (A3L23_00412), A3L23_01103, bbsG_3 (A3L23_02462), mmgC_4 (A3L23_02980), A3L23_04622, bcd_2 (A3L23_04820); long-chain-acyl-CoA dehydrogenase: mmgC_3 (A3L23_02186), acdA_8 (A3L23_04511).
Step 2: trans-Hexadec-2-enoyl-CoA <=> (S)-3-Hydroxyhexadecanoyl-CoA. (S)-3-Hydroxyhexadecanoyl-CoA <=> trans-Hexadec-2-enoyl-CoA + H2O (R04738, EC 4.2.1.17). Catalysed by enoyl-CoA hydratase: echA8_2 (A3L23_03257), A3L23_04767; 3-hydroxyacyl-CoA dehydrogenase / enoyl-CoA hydratase / 3-hydroxybutyryl-CoA epimerase: fadB_3 (A3L23_02185), fadJ (A3L23_02334); enoyl-CoA hydratase: fadB_2 (A3L23_01591).
Step 3: (S)-3-Hydroxyhexadecanoyl-CoA <=> 3-Oxopalmitoyl-CoA. (S)-3-Hydroxyhexadecanoyl-CoA + NAD+ <=> 3-Oxopalmitoyl-CoA + NADH + H+ (R04737, EC 1.1.1.35). Catalysed by 3-hydroxyacyl-CoA dehydrogenase / enoyl-CoA hydratase / 3-hydroxybutyryl-CoA epimerase: fadB_3, fadJ.
Step 4: 3-Oxopalmitoyl-CoA <=> Tetradecanoyl-CoA + Acetyl-CoA. Tetradecanoyl-CoA + Acetyl-CoA <=> CoA + 3-Oxopalmitoyl-CoA (R03991, EC 2.3.1.16). Catalysed by acetyl-CoA acyltransferase: paaJ_2 (A3L23_04449).
Step 5: Tetradecanoyl-CoA => trans-Tetradec-2-enoyl-CoA. Tetradecanoyl-CoA + FAD <=> trans-Tetradec-2-enoyl-CoA + FADH2 (R03990, EC 1.3.3.6, 1.3.8.7, 1.3.8.8). Catalysed by acyl-CoA oxidase: acrC_1; acyl-CoA dehydrogenase: bbsG_1, A3L23_01103, bbsG_3, mmgC_4, A3L23_04622, bcd_2; long-chain-acyl-CoA dehydrogenase: mmgC_3, acdA_8.
Step 6: trans-Tetradec-2-enoyl-CoA <=> (S)-3-Hydroxytetradecanoyl-CoA. (S)-3-Hydroxytetradecanoyl-CoA <=> trans-Tetradec-2-enoyl-CoA + H2O (R04740, EC 4.2.1.17). Catalysed by enoyl-CoA hydratase: echA8_2, A3L23_04767; 3-hydroxyacyl-CoA dehydrogenase / enoyl-CoA hydratase / 3-hydroxybutyryl-CoA epimerase: fadB_3, fadJ; enoyl-CoA hydratase: fadB_2.
Step 7: (S)-3-Hydroxytetradecanoyl-CoA <=> 3-Oxotetradecanoyl-CoA. (S)-3-Hydroxytetradecanoyl-CoA + NAD+ <=> 3-Oxotetradecanoyl-CoA + NADH (R04739, EC 1.1.1.35). Catalysed by 3-hydroxyacyl-CoA dehydrogenase / enoyl-CoA hydratase / 3-hydroxybutyryl-CoA epimerase: fadB_3, fadJ.
Step 8: 3-Oxotetradecanoyl-CoA <=> Lauroyl-CoA + Acetyl-CoA. Lauroyl-CoA + Acetyl-CoA <=> CoA + 3-Oxotetradecanoyl-CoA (R03858, EC 2.3.1.16). Catalysed by acetyl-CoA acyltransferase: paaJ_2.
Step 9: Lauroyl-CoA => 2-trans-Dodecenoyl-CoA. Lauroyl-CoA + FAD <=> 2-trans-Dodecenoyl-CoA + FADH2 (R03857, EC 1.3.3.6, 1.3.8.7, 1.3.8.8). Catalysed by acyl-CoA oxidase: acrC_1; acyl-CoA dehydrogenase: bbsG_1, A3L23_01103, bbsG_3, mmgC_4, A3L23_04622, bcd_2; long-chain-acyl-CoA dehydrogenase: mmgC_3, acdA_8.
Step 10: 2-trans-Dodecenoyl-CoA <=> (S)-3-Hydroxydodecanoyl-CoA. (S)-3-Hydroxydodecanoyl-CoA <=> 2-trans-Dodecenoyl-CoA + H2O (R04170, EC 4.2.1.17). Catalysed by enoyl-CoA hydratase: echA8_2, A3L23_04767; 3-hydroxyacyl-CoA dehydrogenase / enoyl-CoA hydratase / 3-hydroxybutyryl-CoA epimerase: fadB_3, fadJ; enoyl-CoA hydratase: fadB_2.
Step 11: (S)-3-Hydroxydodecanoyl-CoA <=> 3-Oxododecanoyl-CoA. (S)-3-Hydroxydodecanoyl-CoA + NAD+ <=> 3-Oxododecanoyl-CoA + NADH + H+ (R04741, EC 1.1.1.35). Catalysed by 3-hydroxyacyl-CoA dehydrogenase / enoyl-CoA hydratase / 3-hydroxybutyryl-CoA epimerase: fadB_3, fadJ.
Step 12: 3-Oxododecanoyl-CoA <=> Decanoyl-CoA + Acetyl-CoA. Decanoyl-CoA + Acetyl-CoA <=> CoA + 3-Oxododecanoyl-CoA (R04742, EC 2.3.1.16). Catalysed by acetyl-CoA acyltransferase: paaJ_2.
Step 13: Decanoyl-CoA => trans-Dec-2-enoyl-CoA. Decanoyl-CoA + FAD <=> trans-Dec-2-enoyl-CoA + FADH2 (R04754, EC 1.3.3.6, 1.3.8.7, 1.3.8.8). Catalysed by acyl-CoA oxidase: acrC_1; acyl-CoA dehydrogenase: bbsG_1, A3L23_01103, bbsG_3, mmgC_4, A3L23_04622, bcd_2; long-chain-acyl-CoA dehydrogenase: mmgC_3, acdA_8.
Step 14: trans-Dec-2-enoyl-CoA <=> (S)-Hydroxydecanoyl-CoA. (S)-Hydroxydecanoyl-CoA <=> trans-Dec-2-enoyl-CoA + H2O (R04744, EC 4.2.1.17). Catalysed by enoyl-CoA hydratase: echA8_2, A3L23_04767; 3-hydroxyacyl-CoA dehydrogenase / enoyl-CoA hydratase / 3-hydroxybutyryl-CoA epimerase: fadB_3, fadJ; enoyl-CoA hydratase: fadB_2.
Step 15: (S)-Hydroxydecanoyl-CoA <=> 3-Oxodecanoyl-CoA. Reaction R04743. No gene is listed for this step.
Step 16: 3-Oxodecanoyl-CoA <=> Octanoyl-CoA + Acetyl-CoA. Octanoyl-CoA + Acetyl-CoA <=> CoA + 3-Oxodecanoyl-CoA (R03778, EC 2.3.1.16). Catalysed by acetyl-CoA acyltransferase: paaJ_2.
Step 17: Octanoyl-CoA => trans-Oct-2-enoyl-CoA. Octanoyl-CoA + FAD <=> trans-Oct-2-enoyl-CoA + FADH2 (R03777, EC 1.3.3.6, 1.3.8.7, 1.3.8.8). Catalysed by acyl-CoA oxidase: acrC_1; acyl-CoA dehydrogenase: bbsG_1, A3L23_01103, bbsG_3, mmgC_4, A3L23_04622, bcd_2; long-chain-acyl-CoA dehydrogenase: mmgC_3, acdA_8.
Step 18: trans-Oct-2-enoyl-CoA <=> (S)-3-Hydroxyoctanoyl-CoA. (S)-3-Hydroxyoctanoyl-CoA <=> trans-Oct-2-enoyl-CoA + H2O (R04746, EC 4.2.1.17). Catalysed by enoyl-CoA hydratase: echA8_2, A3L23_04767; 3-hydroxyacyl-CoA dehydrogenase / enoyl-CoA hydratase / 3-hydroxybutyryl-CoA epimerase: fadB_3, fadJ; enoyl-CoA hydratase: fadB_2.
Step 19: (S)-3-Hydroxyoctanoyl-CoA <=> 3-Oxooctanoyl-CoA. (S)-3-Hydroxyoctanoyl-CoA + NAD+ <=> 3-Oxooctanoyl-CoA + NADH + H+ (R04745, EC 1.1.1.35). Catalysed by 3-hydroxyacyl-CoA dehydrogenase / enoyl-CoA hydratase / 3-hydroxybutyryl-CoA epimerase: fadB_3, fadJ.
Step 20: 3-Oxooctanoyl-CoA <=> Hexanoyl-CoA + Acetyl-CoA. Hexanoyl-CoA + Acetyl-CoA <=> CoA + 3-Oxooctanoyl-CoA (R04747, EC 2.3.1.16). Catalysed by acetyl-CoA acyltransferase: paaJ_2.
Step 21: Hexanoyl-CoA => trans-Hex-2-enoyl-CoA. Hexanoyl-CoA + FAD <=> trans-Hex-2-enoyl-CoA + FADH2 (R04751, EC 1.3.3.6, 1.3.8.7, 1.3.8.8). Catalysed by acyl-CoA oxidase: acrC_1; acyl-CoA dehydrogenase: bbsG_1, A3L23_01103, bbsG_3, mmgC_4, A3L23_04622, bcd_2; long-chain-acyl-CoA dehydrogenase: mmgC_3, acdA_8.
Step 22: trans-Hex-2-enoyl-CoA <=> (S)-Hydroxyhexanoyl-CoA. (S)-Hydroxyhexanoyl-CoA <=> trans-Hex-2-enoyl-CoA + H2O (R04749, EC 4.2.1.17). Catalysed by enoyl-CoA hydratase: echA8_2, A3L23_04767; 3-hydroxyacyl-CoA dehydrogenase / enoyl-CoA hydratase / 3-hydroxybutyryl-CoA epimerase: fadB_3, fadJ.
Step 23: (S)-Hydroxyhexanoyl-CoA <=> 3-Oxohexanoyl-CoA. (S)-Hydroxyhexanoyl-CoA + NAD+ <=> 3-Oxohexanoyl-CoA + NADH + H+ (R04748, EC 1.1.1.35). Catalysed by 3-hydroxyacyl-CoA dehydrogenase / enoyl-CoA hydratase / 3-hydroxybutyryl-CoA epimerase: fadB_3, fadJ.
Step 24: 3-Oxohexanoyl-CoA <=> Butanoyl-CoA + Acetyl-CoA. Acetyl-CoA + Butanoyl-CoA <=> CoA + 3-Oxohexanoyl-CoA (R01177, EC 2.3.1.16, 2.3.1.9). Catalysed by acetyl-CoA C-acetyltransferase: fadA_1 (A3L23_00314), fadI (A3L23_01384), A3L23_02150, fadA_2 (A3L23_02333), A3L23_02960, A3L23_03568, pcaF (A3L23_03716); acetyl-CoA acyltransferase: paaJ_2.
Step 25: Butanoyl-CoA <=> Crotonoyl-CoA. Butanoyl-CoA + FAD <=> FADH2 + Crotonoyl-CoA (R01175, EC 1.3.3.6, 1.3.8.7). Catalysed by acyl-CoA oxidase: acrC_1; acyl-CoA dehydrogenase: bbsG_1, A3L23_01103, bbsG_3, mmgC_4, A3L23_04622, bcd_2.
Step 26: Crotonoyl-CoA <=> (S)-3-Hydroxybutanoyl-CoA. (S)-3-Hydroxybutanoyl-CoA <=> Crotonoyl-CoA + H2O (R03026, EC 4.2.1.17). Catalysed by enoyl-CoA hydratase: echA8_2, A3L23_04767; 3-hydroxyacyl-CoA dehydrogenase / enoyl-CoA hydratase / 3-hydroxybutyryl-CoA epimerase: fadB_3, fadJ; enoyl-CoA hydratase: fadB_2.
Step 27: (S)-3-Hydroxybutanoyl-CoA <=> Acetoacetyl-CoA. (S)-3-Hydroxybutanoyl-CoA + NAD+ <=> Acetoacetyl-CoA + NADH + H+ (R01975, EC 1.1.1.35). Catalysed by 3-hydroxyacyl-CoA dehydrogenase / enoyl-CoA hydratase / 3-hydroxybutyryl-CoA epimerase: fadB_3, fadJ.
Step 28: Acetoacetyl-CoA <=> Acetyl-CoA. 2 Acetyl-CoA <=> CoA + Acetoacetyl-CoA (R00238, EC 2.3.1.16, 2.3.1.9). Catalysed by acetyl-CoA C-acetyltransferase: fadA_1, fadI, A3L23_02150, fadA_2, A3L23_02960, A3L23_03568, pcaF; acetyl-CoA acyltransferase: paaJ_2.

[Fatty acid biosynthesis, initiation (module M00082, complete in this genome)]
Step 1: Acetyl-CoA => Malonyl-CoA. ATP + Acetyl-CoA + HCO3- <=> ADP + Orthophosphate + Malonyl-CoA (R00742, EC 6.4.1.2). Catalysed by acetyl-CoA carboxylase biotin carboxyl carrier protein: A3L23_00018; acetyl-CoA/propionyl-CoA/long-chain acyl-CoA carboxylase, biotin carboxylase, biotin carboxyl carrier protein: accC_1 (A3L23_00076), accC_2 (A3L23_00378); acetyl-CoA/propionyl-CoA carboxylase carboxyl transferase subunit: accD6 (A3L23_03832).
Step 2: Malonyl-CoA => Malonyl-[acyl-carrier protein]. Malonyl-CoA + Acyl-carrier protein <=> CoA + Malonyl-[acyl-carrier protein] (R01626, EC 2.3.1.39, 2.3.1.-). Catalysed by [acyl-carrier-protein] S-malonyltransferase: fabD (A3L23_03835); fatty acid synthase, bacteria type: fabF_2.
Step 3: From the substrate of step 1: Acetyl-CoA => Acetyl-[acyl-carrier protein]. Acetyl-CoA + Acyl-carrier protein <=> CoA + Acetyl-[acyl-carrier protein] (R01624, EC 2.3.1.-). Catalysed by fatty acid synthase, bacteria type: fabF_2.
Step 4: Acetyl-[acyl-carrier protein] + Malonyl-[acyl-carrier protein] => Acetoacetyl-[acp]. Reaction R04355 (fabF_1, fabF_2), as in step 1 of module M00083.

[Further reactions]
- (6Z,9Z,12Z,15Z,18Z,21Z)-Tetracosahexaenoyl-CoA => (2E,6Z,9Z,12Z,15Z,18Z,21Z)-Tetracosaheptaenoyl-CoA. (6Z,9Z,12Z,15Z,18Z,21Z)-Tetracosahexaenoyl-CoA + Oxygen <=> (2E,6Z,9Z,12Z,15Z,18Z,21Z)-Tetracosaheptaenoyl-CoA + Hydrogen peroxide (R07934, EC 1.3.3.6). Catalysed by acyl-CoA oxidase: acrC_1.
- (6Z,9Z,12Z,15Z,18Z)-Tetracosapentaenoyl-CoA => (2E,6Z,9Z,12Z,15Z,18Z)-Tetracosahexaenoyl-CoA. (6Z,9Z,12Z,15Z,18Z)-Tetracosapentaenoyl-CoA + Oxygen <=> (2E,6Z,9Z,12Z,15Z,18Z)-Tetracosahexaenoyl-CoA + Hydrogen peroxide (R07950, EC 1.3.3.6). Catalysed by acyl-CoA oxidase: acrC_1.
- Hexadecanoic acid => Palmitoyl-CoA. ATP + Hexadecanoic acid + CoA <=> AMP + Palmitoyl-CoA + Diphosphate (R01280, EC 6.2.1.3). Catalysed by long-chain-fatty-acid---CoA ligase: lcfB_1 (A3L23_00410), lcfB_3 (A3L23_02124), yhfT_2 (A3L23_02963), A3L23_03167, A3L23_03918.
- Hexadecanoyl-[acp] => 3-Oxostearoyl-[acp]. Hexadecanoyl-[acp] + Malonyl-[acyl-carrier protein] <=> 3-Oxostearoyl-[acp] + Acyl-carrier protein + CO2 (R07762, EC 2.3.1.179, 2.3.1.-). Catalysed by 3-oxoacyl-[acyl-carrier-protein] synthase II: fabF_1; fatty acid synthase, bacteria type: fabF_2.
- 3-Oxostearoyl-[acp] => (3R)-3-Hydroxyoctadecanoyl-[acyl-carrier protein]. 3-Oxostearoyl-[acp] + NADPH + H+ <=> (3R)-3-Hydroxyoctadecanoyl-[acyl-carrier protein] + NADP+ (R07763, EC 1.1.1.100, 2.3.1.-). Catalysed by 3-oxoacyl-[acyl-carrier protein] reductase: fabG_1, fabG_4, fabG_8, novJ, ped, budC_3; fatty acid synthase, bacteria type: fabF_2.
- (3R)-3-Hydroxyoctadecanoyl-[acyl-carrier protein] => (2E)-Octadecenoyl-[acp]. (3R)-3-Hydroxyoctadecanoyl-[acyl-carrier protein] <=> (2E)-Octadecenoyl-[acp] + H2O (R07764, EC 2.3.1.-). Catalysed by fatty acid synthase, bacteria type: fabF_2.
- (2E)-Octadecenoyl-[acp] => Octadecanoyl-[acyl-carrier protein]. (2E)-Octadecenoyl-[acp] + NADH + H+ <=> Octadecanoyl-[acyl-carrier protein] + NAD+ (R07765, EC 2.3.1.-). Catalysed by fatty acid synthase, bacteria type: fabF_2.
- Links Octadecanoyl-[acyl-carrier protein] and Oleoyl-[acyl-carrier protein]. Octadecanoyl-[acyl-carrier protein] + 2 Reduced ferredoxin + Oxygen + 2 H+ <=> Oleoyl-[acyl-carrier protein] + 2 Oxidized ferredoxin + 2 H2O (R03370, EC 1.14.19.2). Catalysed by acyl-[acyl-carrier protein] desaturase: desA1_1 (A3L23_00640), desA1_2 (A3L23_00758), desA1_3 (A3L23_01498), desA1_4 (A3L23_01832), desA1_5 (A3L23_03015).
- Hexadecanoyl-[acp] => Palmitoyl-CoA. Hexadecanoyl-[acp] + CoA <=> Palmitoyl-CoA + Acyl-carrier protein (R10700, EC 2.3.1.-). Catalysed by fatty acid synthase, bacteria type: fabF_2.
- Links Stearoyl-CoA and Oleoyl-CoA. Stearoyl-CoA + NADPH + H+ + Oxygen <=> Oleoyl-CoA + NADP+ + 2 H2O (R12048, EC 1.14.19.-). Catalysed by NADPH-dependent stearoyl-CoA 9-desaturase: desA3_1 (A3L23_00025), desA3_2 (A3L23_00026), desA3_3 (A3L23_00889), desA3_4 (A3L23_03676); stearoyl-CoA 9-desaturase NADPH oxidoreductase: A3L23_00027, A3L23_00890, A3L23_03675.

[Modules complete in this genome]
- beta-Oxidation, acyl-CoA synthesis (M00086)
- Fatty acid biosynthesis, initiation (M00082)
- Fatty acid biosynthesis, elongation (M00083)
- beta-Oxidation (M00087)
